D-Alanine metabolism in Staphylococcus epidermidis
Subsystem of Staphylococcus_epidermidis (RamanLab/Metabolic-Modelling-of-the-ISS-Microbiome), a genome-scale metabolic model of Staphylococcus epidermidis. It holds 3 reactions and 2 genes.
The model file names no subsystems; reactions are grouped by the subsystem or pathway that their identifiers have in BiGG, VMH, KEGG or MetaCyc, so a group may be only a fragment of its pathway.

1. alanine racemase (rxn00283_c0), EC 5.1.1.1
   L-Alanine <-> D-Alanine  (cytosol)
   Genes: SE1674

2. D-Alanine:2-oxoglutarate aminotransferase (rxn00849_c0), EC 2.6.1.21
   2-Oxoglutarate + D-Alanine <-> Pyruvate + D-Glutamate  (cytosol)
   Genes: SE1423

3. D-AlanineD-Alanine ligase (ADP-forming) (rxn00851_c0), EC 6.3.2.4
   2 D-Alanine + ATP -> ADP + H+ + Ala-Ala + Phosphate  (cytosol)